One subsystem of Paracoccus_newNamespaces_cFBA (Riemer1818/cattlelyst_models_2021), a genome-scale metabolic model of Paracoccus denitrificans: 16 reactions and 19 genes.
The model file names no subsystems; reactions are grouped by the subsystem or pathway that their identifiers have in BiGG, VMH, KEGG or MetaCyc, so a group may be only a fragment of its pathway.

reaction | equation | compartment | EC | gene rule | PMID
CDPglucose 4,6-hydro-lyase | CDP-glucose → H2O + CDP-4-dehydro-6-deoxy-D-glucose | cytosol | 4.2.1.45 | fig|266.10.peg.418 or fig|266.10.peg.4265 | -
N-Acetyl-D-glucosamine 1-phosphate 1,6-phosphomutase | N-Acetyl-D-glucosamine 6-phosphate ⇌ N-Acetyl-D-glucosamine1-phosphate | cytosol | 5.4.2.3 | fig|266.10.peg.4997 | -
UTP:N-acetyl-alpha-D-glucosamine-1-phosphate uridylyltransferase | N-Acetyl-D-glucosamine1-phosphate + UTP ⇌ PPi + UDP-N-acetylglucosamine | cytosol | 2.7.7.23 | (fig|266.10.peg.4164 and fig|266.10.peg.4164) or fig|266.10.peg.3583 | -
UDP-N-acetyl-D-glucosamine 4-epimerase | UDP-N-acetylglucosamine ⇌ UDP-N-acetyl-D-galactosamine | cytosol | 5.1.3.2, 5.1.3.7 | fig|266.10.peg.30 or fig|266.10.peg.5075 or fig|266.10.peg.3394 | -
Phosphoenolpyruvate UDP N acetyl D glucosamine 1 carboxyvinyl transferase | UDP-N-acetylglucosamine + Phosphoenolpyruvate ⇌ Phosphate + UDP-N-acetylglucosamine enolpyruvate | cytosol | 2.5.1.7 | fig|266.10.peg.1382 | -
UDP-N-acetylmuramate:NADP+ oxidoreductase | NADP + UDP-MurNAc ⇌ H+ + NADPH + UDP-N-acetylglucosamine enolpyruvate | cytosol | 1.1.1.158, 1.3.1.98 | fig|266.10.peg.3649 | -
N-Acetyl-D-glucosamine-6-phosphate amidohydrolase | H2O + N-Acetyl-D-glucosamine 6-phosphate ⇌ Acetate + D-Glucosamine phosphate | cytosol | 3.5.1.25 | fig|266.10.peg.2407 | -
D glucosamine 6 phosphate aminohydrolase ketol isomerizing | H2O + D-Glucosamine phosphate → NH3 + D-fructose-6-phosphate | cytosol | 3.5.99.6 | fig|266.10.peg.2408 | -
D-Glucosamine 1-phosphate 1,6-phosphomutase | D-Glucosamine1-phosphate ⇌ D-Glucosamine phosphate | cytosol | 5.4.2.10 | fig|266.10.peg.1196 | -
UDP glucose 4 6 hydro lyase UDP 4 dehydro 6 deoxy D glucose forming | UDP-glucose ⇌ H2O + UDP-4-oxo-6-deoxy-D-glucose | cytosol | 4.2.1.76 | fig|266.10.peg.686 | -
N-Acetyl-D-glucosamine 6-phosphate 2-epimerase | N-Acetyl-D-glucosamine 6-phosphate ⇌ N-Acetylmannosamine 6-phosphate | cytosol | 5.1.3.9 | fig|266.10.peg.1010 | -
UDP-6-sulfo-6-deoxyglucose sulfohydrolase | Sulfite + UDP-glucose ⇌ H2O + UDP-6-sulfoquinovose | cytosol | 3.13.1.1 | fig|266.10.peg.2575 | -
UTP beta L arabinose 1 phosphate uridylyltransferase | UTP + beta-L-Arabinose 1-phosphate ⇌ PPi + UDP-L-arabinose | cytosol | 2.7.7.64 | fig|266.10.peg.303 | -
Acetyl-CoA:D-glucosamine-1-phosphate N-acetyltransferase | Acetyl-CoA + D-Glucosamine1-phosphate → H+ + CoA + N-Acetyl-D-glucosamine1-phosphate | cytosol | 2.3.1.157 | fig|266.10.peg.4164 and fig|266.10.peg.4164 | -
N acetyl D glucosamine 2 epimerase | N-Acetyl-D-glucosamine ⇌ N-Acetyl-D-mannosamine | cytosol | 2.7.1.59, 5.1.3.8 | fig|266.10.peg.4228 | -
phosphoenolpyruvate N acetyl D mannosamine C 1 carboxyvinyltransferase phosphate hydrolysing 2 carboxy 2 oxoethyl forming | H2O + Phosphoenolpyruvate + N-Acetyl-D-mannosamine → Phosphate + Neu5Ac | cytosol | 2.5.1.56, 4.1.3.19 | fig|266.10.peg.27 | -

Subsystem: Amino sugar and nucleotide sugar metabolism